Exchange and demand reactions in Candidatus Protochlamydia naegleriophila
Subsystem of KBase model GCF_001499655.1, a genome-scale metabolic model of Candidatus Protochlamydia naegleriophila. It holds 72 reactions.

Boundary reactions, extracellular space, leaves the system: Arsenate; Gly-Gln; L-Alanine; CO2; Gly-Tyr; Gly-Phe; ala-L-asp-L; Gly-Leu; Gly-Cys; ala-L-glu-L; D-Methionine; Salicin; L-Isoleucine; Sorbitol; Dulcose; D-Mannose; Hg2+; gly-glu-L; D-Mannitol; Sucrose; met-L-ala-L; Maltose; gly-asn-L; L-methionine R-oxide; L-Tyrosine; Ala-His; Ursin; Gly-Met; L-Leucine; Cys-Gly; Spermidine; ala-L-Thr-L; L-Valine; Ala-Gln; Cd2+; Arsenite; gly-pro-L; L-alanylglycine; Ala-Leu; BIOT; L-Methionine S-oxide; L-Glutamate; GLUM; PPi; Putrescine; Pb; N-Acetyl-D-glucosamine; gly-asp-L; L-Methionine; L-Proline; TRHL; D-Fructose.
Boundary reactions, extracellular space, both ways: Co2+; Zn2+; Mg; Mn2+; Cl-; fe3; D-Glucose; NH3; Na+; Phosphate; Ca2+; K+; O2; H+; H2O; Cu2+; Sulfate.
Boundary reactions, cytosol, leaves the system: glycogen(n-1); S-Adenosyl-4-methylthio-2-oxobutanoate; Biomass.